bile acid 7alpha-dehydroxylation in an organism or community that the file does not name
Subsystem of filtered-Reactions.tbl (DriesClose/Validation-PaRMMoSaHN), a genome-scale metabolic model of an organism or community that the file does not name. It holds 6 reactions and 6 genes.

reaction | equation | compartment | EC | gene rule | PMID
rxn02890_c0: 3alpha-Hydroxy-5beta-cholanate:NAD+ oxidoreductase | NAD + Lithocholate <-> H+ + NADH + 3-Oxo-5beta-cholanate | cytosol | 1.1.1.52 | BCPNCO_17690 or BCPNCO_18240 | -
rxn19220_c0: BAI3OXO-OXRED-RXN | NAD + 3-dehydrocholoyl-CoA -> H+ + NADH + 3-dehydro-delta4-choloyl-CoA | cytosol | 1.3.1.115 | BCPNCO_05510 or BCPNCO_17225 or BCPNCO_17415 | -
rxn41945_c0: 3-oxocholoyl-CoA 4-desaturase | NAD + 3-dehydrochenodeoxycholoyl-CoA <-> H+ + NADH + 7alpha-hydroxy-3-oxochol-4-en-24-oyl-CoA | cytosol | 1.3.1.115 | BCPNCO_05510 or BCPNCO_17225 or BCPNCO_17415 | -
rxn43871_c0 | H+ + NADH + 12-alpha-hydroxy-3 oxochol-4-enoate -> NAD + (5beta,12alpha)-12-hydroxy-3-oxocholan-24-oate | cytosol | 1.3.1.114 | BCPNCO_18360 | -
rxn45097_c0: 3alpha-hydroxycholanate dehydrogenase (NAD+) utilizing DCA | NAD + Deoxycholate <-> H+ + NADH + (5beta,12alpha)-12-hydroxy-3-oxocholan-24-oate | cytosol | - | BCPNCO_17690 or BCPNCO_18240 | -
rxn90082_c0: 3-dehydro-bile acid Δ4,6-reductase | H+ + NADH + 3-oxochol-4-en-24-oate-c0 -> NAD + 3-Oxo-5beta-cholanate | cytosol | 1.3.1.114 | BCPNCO_18360 | -

Genes: BCPNCO_17690, BCPNCO_18240, BCPNCO_05510, BCPNCO_17225, BCPNCO_17415, BCPNCO_18360